One subsystem of CONCOCT_3 (gzampieri/syntrophy), a genome-scale metabolic model of an organism or community that the file does not name: 13 reactions and 14 genes.
The model file names no subsystems; reactions are grouped by the subsystem or pathway that their identifiers have in BiGG, VMH, KEGG or MetaCyc, so a group may be only a fragment of its pathway.

1. L-Alanine:glyoxylate aminotransferase, EC 2.6.1.44
   L-Alanine + Glyoxalate → Pyruvate + Glycine  (cytosol)
   Genes: CONCOCT_3__20589_17
   KEGG R00369; MetaNetX MNXR95618

2. L-Asparagine amidohydrolase, EC 3.5.1.38, 3.5.1.1
   H2O + L-Asparagine → NH3 + L-Aspartate  (cytosol)
   Genes: CONCOCT_3__14339_31
   KEGG R00485; MetaNetX MNXR96056

3. L-Aspartate:2-oxoglutarate aminotransferase, EC 2.6.1.1
   2-Oxoglutarate + L-Aspartate ⇌ L-Glutamate + Oxaloacetate  (cytosol)
   Genes: CONCOCT_3__11064_17 or CONCOCT_3__4529_139
   KEGG R00355; MetaNetX MNXR96079

4. L-Glutamate:NAD+ oxidoreductase (deaminating), EC 1.4.1.3
   H2O + NAD + L-Glutamate ⇌ H+ + 2-Oxoglutarate + NH3 + NADH  (cytosol)
   Genes: CONCOCT_3__22096_113
   KEGG R00243; MetaNetX MNXR100085

5. L-Glutamate:NADP+ oxidoreductase (transaminating), EC 1.4.1.13, 2.6.1.53
   H+ + NADPH + 2-Oxoglutarate + L-Glutamine → NADP + 2 L-Glutamate  (cytosol)
   Genes: CONCOCT_3__10179_72 and CONCOCT_3__15588_35
   KEGG R00114; MetaNetX MNXR100291

6. L-Glutamate:NADP+ oxidoreductase (deaminating), EC 1.4.1.4
   H2O + NADP + L-Glutamate ⇌ H+ + NADPH + 2-Oxoglutarate + NH3  (cytosol)
   Genes: CONCOCT_3__22096_113
   KEGG R00248; MetaNetX MNXR100086

7. L-Glutamate:ammonia ligase (ADP-forming), EC 6.3.1.2
   ATP + L-Glutamate + NH3 → Phosphate + H+ + ADP + L-Glutamine  (cytosol)
   Genes: CONCOCT_3__10179_77
   KEGG R00253; MetaNetX MNXR100024

8. L-Glutamine amidohydrolase, EC 6.3.5.5, 2.7.2.9
   H2O + L-Glutamine → L-Glutamate + NH3  (cytosol)
   Genes: CONCOCT_3__10179_79 and (CONCOCT_3__10179_80 or CONCOCT_3__10244_92)
   KEGG R00256; MetaNetX MNXR100030

9. L-glutamine:D-fructose-6-phosphate isomerase (deaminating), EC 2.6.1.16, 5.3.1.19
   L-Glutamine + D-fructose-6-phosphate ⇌ L-Glutamate + D-Glucosamine phosphate  (cytosol)
   Genes: CONCOCT_3__10244_59
   KEGG R00768; MetaNetX MNXR106675

10. L-glutamine:D-fructose-6-phosphate isomerase (deaminating), EC 2.6.1.16, 5.3.1.19
   L-Glutamine + 6-O-phosphonato-beta-D-fructofuranose ⇌ L-Glutamate + D-Glucosamine phosphate  (cytosol)
   Genes: CONCOCT_3__10244_59

11. L-Citrulline:L-aspartate ligase (AMP-forming), EC 6.3.4.5
   ATP + L-Aspartate + Citrulline → PPi + 2 H+ + AMP + L-Argininosuccinate  (cytosol)
   Genes: CONCOCT_3__4529_12
   MetaNetX MNXR95949

12. 2-(Nomega-L-arginino)succinate arginine-lyase (fumarate-forming), EC 4.3.2.1
   L-Argininosuccinate ⇌ L-Arginine + Fumarate  (cytosol)
   Genes: CONCOCT_3__4529_14
   MetaNetX MNXR95948

13. Carbon-dioxide:ammonia ligase (ADP-forming,carbamate-phosphorylating), EC 6.3.4.16, 2.7.2.5
   H2O + 2 ATP + NH3 + CO2 → Phosphate + 3 H+ + 2 ADP + Carbamoylphosphate  (cytosol)
   KEGG R00149; MetaNetX MNXR96884

Subsystem: Alanine, aspartate and glutamate metabolism